AGORA2 Enterococcus faecium 1230933: Fructose and mannose metabolism
Organism: Enterococcus faecium 1230933
25 reactions and 44 genes.

reaction | equation | compartment | EC | gene rule | PMID
ETLPT: ATP:erythritol 4-phosphotransferase | ATP + Erythritol <-> ADP + D-Erythritol 4-phosphate | cytosol | - | EFPG_RS05400 or WP_002294668.1 | -
FK: Fucokinase | ATP + L-fucose -> ADP + L-Fucose 1-phosphate + H+ | cytosol | 2.7.1.52 | EFPG_RS02795 or pfkB [WP_002288484.1] | -
M1PD: mannitol-1-phosphate 5-dehydrogenase | D-Mannitol 1-phosphate + NAD+ <-> D-Fructose 6-phosphate + H+ + NADH | cytosol | 1.1.1.17 | (E6A31_RS10555 [WP_002287246.1] or EFPG_RS10575) or (EFPG_RS10575 or E6A31_RS10555 [WP_002287246.1]) | -
ADP1P: ADP:D-fructose-6-phosphate 1-phosphotransferase | ADP + D-Fructose 6-phosphate <-> AMP + D-Fructose 1,6-bisphosphate + H+ | cytosol | - | rbsK [WP_002286294.1] or EFPG_RS05710 | -
ITPF6PT: ITP:D-fructose-6-phosphate 1-phosphotransferase | D-Fructose 6-phosphate + ITP(3-) <-> D-Fructose 1,6-bisphosphate + H+ + IDP(3-) | cytosol | - | EFPG_RS06505 or EFPG_RS04895 or E6A31_RS02690 [WP_002293834.1] or EFPG_RS05775 | -
F6PE4PL: D-Fructose-6-phosphate D-erythrose-4-phosphate-lyase | D-Fructose 6-phosphate + phosphate -> Acetyl phosphate + D-Erythrose 4-phosphate + H2O | cytosol | 4.1.2.22 | EFPG_RS03060 | -
MAN6PI: Mannose-6-Phosphate Isomerase | D-Mannose 6-phosphate <-> D-Fructose 6-phosphate | cytosol | 5.3.1.8 | WP_002287262.1 or EFPG_RS10535 | -
SBTPD: sorbitol-6-phosphate dehydrogenase | NAD+ + D-Sorbitol 6-phosphate <-> D-Fructose 6-phosphate + H+ + NADH | cytosol | 1.1.1.140 | (E6A31_RS07170 [WP_002289420.1] or EFPG_RS02430) or (EFPG_RS02430 or E6A31_RS07170 [WP_002289420.1]) | -
r0191: UTP:D-Fructose-6-Phosphate 1-Phosphotransferase | D-Fructose 6-phosphate + UTP -> D-Fructose 1,6-bisphosphate + H+ + UDP | cytosol | - | EFPG_RS06505 or EFPG_RS04895 or E6A31_RS02690 [WP_002293834.1] or EFPG_RS05775 | -
MAN1PT: mannose-1-phosphate guanylyltransferase | GTP + H+ + D-Mannose 1-phosphate -> GDP-alpha-D-mannose(2-) + Diphosphate | cytosol | 2.7.7.13 | WP_033795144.1 or WP_033795144.1 | -
MAN1PT2: Mannose-1-Phosphate Guanylyltransferase (GDP) | GDP + H+ + D-Mannose 1-phosphate -> GDP-alpha-D-mannose(2-) + phosphate | cytosol | 2.7.7.22 | EFPG_RS10060 or EFPG_RS10060 | -
MANA4: Alpha-galactosidase (EC 3.2.1.22) | H2O + mannotriose (beta-1,4) <-> D-Galactose + Melibiose | cytosol | 3.2.1.22 | EFPG_RS02725 or E6A31_RS07485 [WP_002296412.1] | -
MNLOR: mannitol:NAD+ 1-oxidoreductase | D-Mannitol + NAD+ <-> H+ + D-Mannose + NADH | cytosol | - | WP_002304852.1 or WP_002288175.1 | -
HEX4: Hexokinase (D-Mannose:ATP) | ATP + D-Mannose -> ADP + H+ + D-Mannose 6-phosphate | cytosol | 2.7.1.1, 2.7.1.7 | - | -
PMANM: Phosphomannomutase | D-Mannose 1-phosphate <-> D-Mannose 6-phosphate | cytosol | 5.4.2.8 | WP_002286827.1 or EFPG_RS10155 or EFPG_RS05990 | -
RMI: L-rhamnose isomerase | L-Rhamnose <-> L-Rhamnulose | cytosol | 5.3.1.14 | (EFPG_RS04830 or WP_002288249.1) or (WP_002288249.1 or EFPG_RS04830) | -
RMK: rhamnulokinase | ATP + L-Rhamnulose -> ADP + H+ + L-Rhamnulose 1-phosphate | cytosol | 2.7.1.5 | EFPG_RS04825 or WP_002288250.1 | -
RMPA: Rhamnulose-1-phosphate aldolase | L-Rhamnulose 1-phosphate <-> Dihydroxyacetone phosphate + (S)-lactaldehyde | cytosol | 4.1.2.19 | (EFPG_RS04835 or WP_002288248.1) or EFPG_RS03060 | -
FBA2: D-Fructose 1-Phosphate D-Glyceraldehyde-3-Phosphate-Lyase | D-Fructose 1-phosphate <-> Dihydroxyacetone phosphate + D-Glyceraldehyde | cytosol | 4.1.2.13 | EFPG_RS05305 or EFPG_RS06925 | -
TRIOK: Triokinase | ATP + D-Glyceraldehyde -> ADP + Glyceraldehyde 3-phosphate + H+ | cytosol | 2.7.1.28 | EFPG_RS12435 or E6A31_RS13310 [WP_002288122.1] or E6A31_RS02790 [WP_002289891.1] or EFPG_RS02620 or EFPG_RS06605 | -
SCALDOR: salicylaldehyde:NAD+ oxidoreductase | H2O + NAD+ + Salicylaldehyde <-> 2 H+ + NADH + Salicylic acid, o-Hydroxybenzoic acid | cytosol | - | WP_002304191.1 or EFPG_RS05850 | -
XYLI2: xylose isomerase | D-glucose <-> D-Fructose | cytosol | 5.3.1.5 | EFPG_RS03360 or E6A31_RS08105 [WP_002288574.1] | -
HEX7: Hexokinase (D-Fructose:ATP) | ATP + D-Fructose -> ADP + D-Fructose 6-phosphate + H+ | cytosol | 2.7.1.1, 2.7.1.4 | - | -
KHK: Ketohexokinase | ATP + D-Fructose -> ADP + D-Fructose 1-phosphate + H+ | cytosol | 2.7.1.3 | EFPG_RS03990 | -
r0612: UTP:D-Tagatose 6-phosphate 1-phosphotransferase | D-Tagatose 6-phosphate + UTP <-> H+ + D-Tagatose 1,6-biphosphate + UDP | cytosol | - | E6A31_RS02690 [WP_002293834.1] or EFPG_RS05775 or EFPG_RS04895 or EFPG_RS06505 | -